One subsystem of output_orthofinder_from_LF82 (PaulineGHG/aucomana), a genome-scale metabolic model of an organism or community that the file does not name: 3 reactions and 8 genes.

reaction | equation | compartment | EC | gene rule | PMID
Fumarate hydratase class II | (S)-malate <-> H2O + fumarate | cytosol | - | (UTI89_C4715) or (UTI89_C1799) or (UTI89_C1800) | -
Fumarate reductase | a menaquinol + fumarate <-> a menaquinone + succinate | cytosol | - | (UTI89_C4751) or (UTI89_C4753) or (UTI89_C4752) or (UTI89_C4754) | -
Malate dehydrogenase | (S)-malate + NAD+ <-> oxaloacetate + NADH + H+ | cytosol | - | UTI89_C3667 | -

Genes: UTI89_C4715, UTI89_C1799, UTI89_C1800, UTI89_C3667, UTI89_C4751, UTI89_C4753, UTI89_C4752, UTI89_C4754

Subsystem: pyruvate fermentation to propanoate I